Path2Models BMID000000142701: Carbon fixation pathways in prokaryotes
Organism: Listeria monocytogenes SLCC2376
21 reactions and 32 genes.
The model assigns no subsystems; reactions are grouped by the KEGG pathway of their KEGG reaction, so a group may be only a fragment of its pathway. Arrows are two-way because the pipeline did not curate directions.

1. isocitrate hydro-lyase (cis-aconitate-forming), EC 4.2.1.3
   H2O + cis-aconitate(3-) <-> isocitrate(3-)  (intracellular)
   Genes: LMOSLCC2376_1600

2. Isocitrate:NADP+ oxidoreductase (decarboxylating), EC 1.1.1.42
   CO(2) + 2-oxoglutarate + NADPH <-> NADP(+) + isocitrate(3-)  (intracellular)
   Genes: LMOSLCC2376_1523

3. 3-oxopropanoate:NADP+ oxidoreductase (CoA-malonylating), EC 1.2.1.-, 1.2.1.18, 1.2.1.75
   H(+) + malonyl-CoA(5-) + NADPH <-> CoA + 3-oxopropanoate + NADP(+)  (intracellular)
   Genes: LMOSLCC2376_0369

4. 5,10-methylenetetrahydrofolate:NADP+ oxidoreductase, EC 1.5.1.5
   (6R)-5,10-methylenetetrahydrofolate + NADP(+) <-> (6R)-5,10-methenyltetrahydrofolate + NADPH  (intracellular)
   Genes: LMOSLCC2376_1314

5. 5,10-Methenyltetrahydrofolate 5-hydrolase (decyclizing), EC 3.5.4.9, 6.3.4.3
   H2O + (6R)-5,10-methenyltetrahydrofolate <-> H(+) + 10-formyltetrahydrofolate(2-)  (intracellular)
   Genes: LMOSLCC2376_1314

6. Formate:tetrahydrofolate ligase (ADP-forming), EC 3.5.4.9, 6.3.4.3
   ATP + formate + (6S)-5,6,7,8-tetrahydrofolate <-> 10-formyltetrahydrofolate(2-) + ADP + phosphate  (intracellular)
   Genes: LMOSLCC2376_1838 or LMOSLCC2376_1723 or LMOSLCC2376_1724

7. formate:NADP+ oxidoreductase, EC 1.2.1.2, 1.2.1.43
   formate + NADP(+) <-> CO(2) + NADPH  (intracellular)
   Genes: LMOSLCC2376_2482

8. pyruvate:ferredoxin 2-oxidoreductase (CoA-acetylating), EC 1.2.7.-, 1.2.7.1
   H(+) + CO(2) + reduced ferredoxin + acetyl-CoA(4-) <-> CoA + oxidized ferredoxin + pyruvate  (intracellular)
   Genes: LMOSLCC2376_1025 or LMOSLCC2376_1026 or LMOSLCC2376_1027 or LMOSLCC2376_1028 or LMOSLCC2376_1325 or LMOSLCC2376_1361 or LMOSLCC2376_1879 or LMOSLCC2376_0794

9. 2-oxoglutarate:ferredoxin oxidoreductase (decarboxylating), EC 1.2.7.3
   2 H(+) + CO(2) + 2 reduced ferredoxin + succinyl-CoA(5-) <-> CoA + 2 oxidized ferredoxin + 2-oxoglutarate  (intracellular)
   Genes: LMOSLCC2376_1028 or LMOSLCC2376_1325

10. Pyruvate:carbon-dioxide ligase (ADP-forming), EC 6.4.1.1
   pyruvate + ATP + bicarbonate <-> H(+) + oxaloacetate + ADP + phosphate  (intracellular)
   Genes: LMOSLCC2376_1041

11. acetyl-CoA:oxaloacetate C-acetyltransferase [(pro-S)-carboxymethyl-forming, ADP-phosphorylating], EC 2.3.3.8, 4.1.3.6
   CoA + citrate + ATP <-> acetyl-CoA(4-) + oxaloacetate + ADP + phosphate  (intracellular)
   Genes: LMOSLCC2376_1524

12. Acetate:CoA ligase (AMP-forming), EC 6.2.1.1
   diphosphate(3-) + AMP + acetyl-CoA(4-) <-> CoA + acetate + ATP  (intracellular)
   Genes: LMOSLCC2376_2615

13. ATP:acetate phosphotransferase, EC 2.7.2.1, 2.7.2.15
   acetyl phosphate(2-) + ADP <-> acetate + ATP  (intracellular)
   Genes: LMOSLCC2376_1119 or LMOSLCC2376_1539

14. Acetyl-CoA:acetyl-CoA C-acetyltransferase, EC 2.3.1.16, 2.3.1.9
   CoA + acetoacetyl-CoA(4-) <-> 2 acetyl-CoA(4-)  (intracellular)
   Genes: LMOSLCC2376_1370

15. acetyl-CoA:phosphate acetyltransferase, EC 2.3.1.8
   CoA + acetyl phosphate(2-) <-> acetyl-CoA(4-) + phosphate  (intracellular)
   Genes: LMOSLCC2376_2059

16. Acetyl-CoA:carbon-dioxide ligase (ADP-forming), EC 6.4.1.2
   H(+) + malonyl-CoA(5-) + ADP + phosphate <-> acetyl-CoA(4-) + ATP + bicarbonate  (intracellular)
   Genes: LMOSLCC2376_1310 or LMOSLCC2376_1311 or LMOSLCC2376_1529 or LMOSLCC2376_1530

17. ATP:pyruvate,phosphate phosphotransferase, EC 2.7.9.1
   pyruvate + ATP + phosphate <-> H(+) + diphosphate(3-) + AMP + phosphoenolpyruvate  (intracellular)
   Genes: LMOSLCC2376_1829

18. ATP:pyruvate,water phosphotransferase, EC 2.7.9.2
   H2O + pyruvate + ATP <-> 2 H(+) + AMP + phosphoenolpyruvate + phosphate  (intracellular)
   Genes: LMOSLCC2376_0404 or LMOSLCC2376_1527

19. citrate hydro-lyase (cis-aconitate-forming), EC 4.2.1.3, 4.2.1.4
   H2O + cis-aconitate(3-) <-> citrate  (intracellular)
   Genes: LMOSLCC2376_1600

20. Succinate:(acceptor) oxidoreductase, EC 1.3.5.1, 1.3.99.1
   H(+) + succinate(2-) + FAD <-> H(+) + FADH2 + fumarate(2-)  (intracellular)
   Genes: LMOSLCC2376_0336

21. (S)-malate hydro-lyase (fumarate-forming), EC 4.2.1.2
   H2O + fumarate(2-) <-> (S)-malate  (intracellular)
   Genes: LMOSLCC2376_2183